A KEGG organism pathway
Organism: Halorhabdus sp. BNX81 (Prokaryotes > Archaea > Methanobacteriota > Halorhabdus)
Projected from a reference pathway through KEGG orthologs, so not all of it need apply to this organism.

[Reactions]
* Phenol => 4-Hydroxybenzoate. 4-Hydroxybenzoate <=> Phenol + CO2 (R01238, EC 4.1.1.61). Catalysed by flavin prenyltransferase: ubiX (HBNXHr_1967).

The pathway described above: Degradation of aromatic compounds - Halorhabdus sp. BNX81
KEGG pathway habn01220
Class: Pathway map
